One subsystem of AGORA2 Lactobacillus reuteri lpuph, a genome-scale metabolic model of Lactobacillus reuteri lpuph, version 2.01: 9 reactions and 21 genes.
Reactions are grouped by the subsystem they have in other AGORA2 strains.

1. 1,3-propanediol dehydrogenase, EC 1.1.1.202
   3-Hydroxypropanal + proton + Nicotinamide adenine dinucleotide - reduced → Propane-1,3-diol + Nicotinamide adenine dinucleotide  (cytoplasm)

2. 2-Hydroxybutyrate:NAD+ Oxidoreductase, EC 1.1.1.27
   2-Hydroxybutyrate + Nicotinamide adenine dinucleotide ⇌ 2-Oxobutanoate + proton + Nicotinamide adenine dinucleotide - reduced  (cytoplasm)
   Genes: WP_019254147.1 or ECQ_RS0105660 or ECQ_RS0109595 or ECQ_RS0109440 or ECQ_RS0101950 or ECQ_RS0101125 or ECQ_RS0110365 or WP_019252916.1 or WP_019254251.1 or WP_019253599.1 or WP_003669420.1
   Rhea 36374; KEGG R01000; MetaNetX MNXR94796

3. ATP:branched-chain-fatty-acid 1-phosphotransferase
   ATP + proton + Isobutyrate, 2-Methylpropanoate ⇌ 2-Methylpropanoyl phosphate + ADP  (cytoplasm)
   Genes: WP_019254046.1

4. 3-Oxopropanoate:NADP+ oxidoreductase (decarboxylating, CoA-acetylating)
   Coenzyme A + 3-oxopropanoate + Nicotinamide adenine dinucleotide phosphate ⇌ proton + Malonyl-CoA + Nicotinamide adenine dinucleotide phosphate - reduced  (cytoplasm)
   Genes: ECQ_RS0108905 or WP_019254052.1
   MetaNetX MNXR8994

5. Malonyl CoA pyruvate carboxytransferase
   Malonyl-CoA + Pyruvate ⇌ Acetyl-CoA + Oxaloacetate  (cytoplasm)
   Genes: WP_003669696.1 or ECQ_RS0103115
   MetaNetX MNXR14578

6. Acetate--acrylate CoA-transferase
   Acetyl-CoA + acrylate ⇌ Acetate + acryloyl-CoA(4-)  (cytoplasm)
   Genes: WP_019254204.1

7. S 2 Methyl 3 oxopropanoyl CoA pyruvate carboxyltransferase
   (S)-methylmalonyl-CoA(5-) + Pyruvate ⇌ Oxaloacetate + Propanoyl-CoA  (cytoplasm)
   Genes: ECQ_RS0103115 or WP_003669696.1
   MetaNetX MNXR84576

8. Phosphate acetyltransferase, EC 2.3.1.8
   hydrogenphosphate + Propanoyl-CoA → Coenzyme A + Propanoyl phosphate  (cytoplasm)
   Genes: WP_003666452.1 or ECQ_RS0107785
   MetaNetX MNXR4501

9. Propionate kinase, EC 2.7.2.1
   ADP + Propanoyl phosphate ⇌ ATP + Propionate  (cytoplasm)
   Genes: WP_019252887.1 or ECQ_RS0100930
   MetaNetX MNXR4375

Genes: WP_019254147.1, ECQ_RS0105660, ECQ_RS0109595, ECQ_RS0109440, ECQ_RS0101950, ECQ_RS0101125, ECQ_RS0110365, WP_019252916.1, WP_019254251.1, WP_019253599.1, WP_003669420.1, WP_019254204.1, WP_019254046.1, WP_003669696.1, ECQ_RS0103115, ECQ_RS0108905, WP_019254052.1, WP_019252887.1, ECQ_RS0100930, WP_003666452.1, ECQ_RS0107785

Subsystem: Propanoate metabolism